One subsystem of AGORA2 Staphylococcus aureus subsp aureus TW20, a genome-scale metabolic model of Staphylococcus aureus subsp aureus TW20, version 2.01: 11 reactions and 3 genes.

reaction | equation | compartment | EC | gene rule | PMID
Cobinamide adenyltransferase | ATP + Cobinamide + H+ <-> Adenosyl cobinamide + triphosphate(5-) | cytosol | 2.5.1.17 | - | -
Adenosyl cobinamide kinase | Adenosyl cobinamide + ATP -> Adenosyl cobinamide phosphate + ADP + H+ | cytosol | 2.7.1.156 | - | -
Adenosyl cobinamide phosphate guanyltransferase | Adenosyl cobinamide phosphate + GTP + H+ -> Adenosine-GDP-cobinamide + Diphosphate | cytosol | 2.7.1.156 | - | -
Adenosylcobalamin 5-phosphate synthase | Adenosine-GDP-cobinamide + N1-(alpha-D-ribosyl)-5,6-dimethylbenzimidazole -> Adenosylcobalamin + GMP + H+ | cytosol | 3.1.3.73 | - | -
cob(I)alamin adenosyltransferase | ATP + Cob(I)alamin + H+ <-> Adenosylcobalamin + triphosphate(5-) | cytosol | 2.5.1.17 | - | -
Oxygen Independent coproporphyrinogen-III oxidase | 2 S-Adenosyl-L-methionine + Coproporphyrinogen III -> 2 CO2 + 2 5-Deoxyadenosine + 2 L-methionine + Protoporphyrinogen IX | cytosol | 1.3.99.22 | - | -
alpha-ribazole 5-phosphate phosphatase | N1-(5-Phospho-alpha-D-ribosyl)-5,6-dimethylbenzimidazole + H2O -> phosphate + N1-(alpha-D-ribosyl)-5,6-dimethylbenzimidazole | cytosol | 3.1.3.- | - | -
S adenosyl L methionine uroporphyrinogen III C methyltransferase | S-Adenosyl-L-methionine + Uroporphyrinogen III <-> S-Adenosyl-L-homocysteine + H+ + Precorrin 1 | cytosol | - | SATW20_RS13855 | -
S adenosyl L methionine precorrin 1 C methyltransferase | S-Adenosyl-L-methionine + Precorrin 1 <-> S-Adenosyl-L-homocysteine + dihydrosirohydrochlorin | cytosol | - | SATW20_RS13855 | -
sirohydrochlorin dehydrogenase (NAD) | dihydrosirohydrochlorin + NAD+ -> H+ + NADH + sirohydrochlorin | cytosol | 1.3.1.76, 2.1.1.107 | 663951.4.2687_2.peg or 663951.4.2939_1.peg | -
sirohydrochlorin ferrochelatase | Fe2+ + sirohydrochlorin -> 3 H+ + Siroheme | cytosol | 2.1.1.107, 1.3.1.76, 4.99.1.4 | - | -

Genes: SATW20_RS13855, 663951.4.2687_2.peg, 663951.4.2939_1.peg

Subsystem: Vitamin B12 metabolism